# Cardiolipin Biosynthesis CL(i-13:0/i-16:0/19:0/i-20:0) (PW543109)

Organism: Mus musculus
Category: Metabolic
Propagated by homology from PW459481

## Summary
Cardiolipin (CL) is an important component of the inner mitochondrial membrane where it constitutes about 20% of the total lipid composition. It is essential for the optimal function of numerous enzymes that are involved in mitochondrial energy metabolism (Wikipedia). Cardiolipin biosynthesis occurs mainly in the mitochondria, but there also exists an alternative synthesis route for CDP-diacylglycerol that takes place in the endoplasmic reticulum. This second route may supplement this pathway. All membrane-localized enzymes are coloured dark green in the image. First, dihydroxyacetone phosphate (or glycerone phosphate) from glycolysis is used by the cytosolic enzyme glycerol-3-phosphate dehydrogenase [NAD(+)] to synthesize sn-glycerol 3-phosphate. Second, the mitochondrial outer membrane enzyme glycerol-3-phosphate acyltransferase esterifies an acyl-group to the sn-1 position of sn-glycerol 3-phosphate to form 1-acyl-sn-glycerol 3-phosphate (lysophosphatidic acid or LPA). Third, the enzyme 1-acyl-sn-glycerol-3-phosphate acyltransferase converts LPA into phosphatidic acid (PA or 1,2-diacyl-sn-glycerol 3-phosphate) by esterifying an acyl-group to the sn-2 position of the glycerol backbone. PA is then transferred to the inner mitochondrial membrane to continue cardiolipin synthesis. Fourth, magnesium-dependent phosphatidate cytidylyltransferase catalyzes the conversion of PA into CDP-diacylglycerol. Fifth, CDP-diacylglycerol--glycerol-3-phosphate 3-phosphatidyltransferase synthesizes phosphatidylglycerophosphate (PGP). Sixth, phosphatidylglycerophosphatase and protein-tyrosine phosphatase dephosphorylates PGP to form phosphatidylglycerol (PG). Last, cardiolipin synthase catalyzes the synthesis of cardiolipin by transferring a phosphatidyl group from a second CDP-diacylglycerol to PG. It requires a divalent metal cation cofactor.

## Reactions among these elements
1. Dihydroxyacetone phosphate + NADH => Glycerol 3-phosphate + NAD; enzyme: Glycerol-3-phosphate dehydrogenase [NAD(+)], cytoplasmic (Gpd1)
2. Isotridecanoyl-CoA + Glycerol 3-phosphate => Coenzyme A + LysoPA(i-13:0/0:0); enzyme: Glycerol-3-phosphate acyltransferase
3. LysoPA(i-13:0/0:0) + Isohexadecanoyl-CoA => PA(i-13:0/i-16:0) + Coenzyme A; enzyme: 1-Acyl-sn-glycerol-3-phosphate acyltransferase epsilon
4. Cytidine triphosphate + PA(i-13:0/i-16:0) => Pyrophosphate + CDP-DG(i-13:0/i-16:0); enzyme: Phosphatidate cytidylyltransferase 2
5. CDP-DG(i-13:0/i-16:0) + Glycerol 3-phosphate => PGP(i-13:0/i-16:0) + Cytidine monophosphate; enzyme: CDP-diacylglycerol--glycerol-3-phosphate 3-phosphatidyltransferase, mitochondrial

## Proteins
Glycerol-3-phosphate dehydrogenase [NAD(+)], cytoplasmic (Gpd1, P13707); Glycerol-3-phosphate dehydrogenase [NAD(+)], cytoplasmic (Gpd1, Q5DTS5); 1-Acyl-sn-glycerol-3-phosphate acyltransferase epsilon (Agpat5, Q9D1E8); 1-acyl-sn-glycerol-3-phosphate acyltransferase epsilon (Agpat5, Q8CGN6); Phosphatidate cytidylyltransferase 2 (Cds2, Q99L43); Phosphatidate cytidylyltransferase 2 (Cds2, Q6NSU1); CDP-diacylglycerol--glycerol-3-phosphate 3-phosphatidyltransferase, mitochondrial (Pgs1, Q8BHF7); CDP-diacylglycerol--glycerol-3-phosphate 3-phosphatidyltransferase, mitochondrial (Pgs1, Q8R4R7); Phosphatidylglycerophosphatase and protein-tyrosine phosphatase 1 (Ptpmt1, Q66GT5); Phosphatidylglycerophosphatase and protein-tyrosine phosphatase 1 (Ptpmt1, Q9D622); Glycerol-3-phosphate acyltransferase; Cardiolipin synthase

## Genes in the diagram
Gpam, Crls1

## Metabolites
CDP-DG(i-13:0/i-16:0); Coenzyme A; Cytidine monophosphate; Cytidine triphosphate; Dihydroxyacetone phosphate; Glycerol 3-phosphate; Hydrogen Ion; Isohexadecanoyl-CoA; Isotridecanoyl-CoA; LysoPA(i-13:0/0:0); NAD; NADH; PA(i-13:0/i-16:0); PG(16:0/16:0); PGP(i-13:0/i-16:0); Phosphate; Pyrophosphate; Water